Pyruvate metabolism in Holdemanella biformis
Subsystem of 1735.14 (emmamglass/ProbioticsAndWomensHealth), a genome-scale metabolic model of Holdemanella biformis. It holds 11 reactions and 15 genes.
The model file names no subsystems; reactions are grouped by the subsystem or pathway that their identifiers have in BiGG, VMH, KEGG or MetaCyc, so a group may be only a fragment of its pathway.
Identifiers like mhw:ACT01_03030 are KEGG genes, often of other species, which seem to stand in for this genome's matching genes.

reaction | equation | compartment | EC | gene rule | PMID
(R)-S-Lactoylglutathione methylglyoxal-lyase (isomerizing) | (R)-S-Lactoylglutathione ⇌ GSH + 2-Oxopropanal | cytosol | 4.4.1.5 | mhw:ACT01_03030 | -
Glyoxalase Ii | H2O + (R)-S-Lactoylglutathione ⇌ GSH + H+ + D-Lactate | cytosol | 3.1.2.6 | fro:AALO17_11180 | -
D-Lactate Dehydrogenase | D-Lactate + NAD ⇌ NADH + Pyruvate + H+ | cytosol | 1.1.1.28 | cac:CA_C1543 | -
'malic' enzyme | L-Malate + NAD ⇌ NADH + CO2 + Pyruvate | cytosol | 1.1.1.38, 1.1.1.39 | fro:AALO17_17430 | -
NTP:pyruvate O2-phosphotransferase | NTP + Pyruvate ⇌ NDP + Phosphoenolpyruvate + H+ | cytosol | 2.7.1.40 | erb:A4V01_12110 or ciu:G4D55_10530 or fro:AALO17_07530 | -
Pyruvate Formate Lyase | CoA + Pyruvate ⇌ Acetyl-CoA + Formate | cytosol | 2.3.1.54 | bprl:CL2_31230 or mfun:GXM21_03035 or aarg:Aargi30884_12240 | -
Acetyl-CoA:propanoate CoA-transferase | Propionate + Acetyl-CoA ⇌ Acetate + Propionyl-CoA | cytosol | 2.8.3.1 | euc:EC1_11870 | -
Ppdk | ATP + Phosphate + Pyruvate → PPi + AMP + Phosphoenolpyruvate + 2 H+ | cytosol | 2.7.9.1 | absi:A9CBEGH2_02550 | -
L-Lactate Dehydrogenase (Ferricytochrome) | 2 Cytochrome c3+ + L-Lactate ⇌ 2 Cytochrome c2+ + Pyruvate + 2 H+ | cytosol | 1.1.2.3 | csr:Cspa_c20440 | -
Lactate Racemase | L-Lactate ⇌ D-Lactate | cytosol | 5.1.2.1 | ehl:EHLA_2288 | -
Acylphosphatase | H2O + Acetylphosphate → Phosphate + Acetate + H+ | cytosol | 3.6.1.7 | osi:DLJ48_04015 | -